Lipopolysaccharide biosynthesis in Escherichia coli DEC8B
Subsystem of AGORA2 Escherichia coli DEC8B, a genome-scale metabolic model of Escherichia coli DEC8B, version 2.01. It holds 30 reactions and 32 genes.

reaction | equation | compartment | EC | gene rule | PMID
3-deoxy-D-manno-octulosonic-acid 8-phosphate synthease, reversible | D-Arabinose 5-phosphate + Water + Phosphoenolpyruvate <=> 3-Deoxy-D-manno-octulosonate 8-phosphate + hydrogenphosphate | cytosol | 2.5.1.55 | ECDEC8B_RS18075 | -
3-deoxy-manno-octulosonate-8-phosphatase | Water + 3-Deoxy-D-manno-octulosonate 8-phosphate => 3-Deoxy-D-manno-2-octulosonate + hydrogenphosphate | cytosol | 3.1.3.45 | ECDEC8B_RS14160 | -
3-deoxy-manno-octulosonate cytidylyltransferase | CTP + 3-Deoxy-D-manno-2-octulosonate => CMP-3-deoxy-D-manno-octulosonate + Diphosphate | cytosol | 2.7.7.38 | (ECDEC8B_RS20195 or WP_000011601.1) or (WP_000922446.1 or ECDEC8B_RS17185 or ECDEC8B_RS23905) | -
3-deoxy-D-manno-octulosonic acid transferase | CMP-3-deoxy-D-manno-octulosonate + KDO-lipid IV(A) <=> CMP + proton + KDO(2)-lipid IV(A) | cytosol | 2.4.99.13 | - | -
Endotoxin Synthesis (lauroyl transferase) | Dodecanoyl-ACP (n-C12:0ACP) + KDO(2)-lipid IV(A) => acyl carrier protein + KDO(2)-lipid IV(A) with laurate | cytosol | 2.3.1.- | ECDEC8B_RS10390 or ECDEC8B_RS19030 or ECDEC8B_RS13680 or ECDEC8B_RS19275 | -
Endotoxin Synthesis (myristoyl transferase) | KDO(2)-lipid IV(A) with laurate + Myristoyl-ACP (n-C14:0ACP) => acyl carrier protein + KDO(2)-lipid (A) | cytosol | 2.3.1.- | WP_001295501.1 | -
heptosyltransferase I (LPS core synthesis) | ADP-L-glycero-D-manno-heptose + KDO(2)-lipid (A) => ADP + proton + heptosyl-kdo2-lipidA | cytosol | 2.4.1.- | ECDEC8B_RS04610 | -
heptosyltransferase II (LPS core synthesis) | ADP-L-glycero-D-manno-heptose + heptosyl-kdo2-lipidA => ADP + proton + heptosyl-heptosyl-kdo2-lipidA | cytosol | 2.4.1.- | ECDEC8B_RS04615 | -
LPS heptose kinase I (LPS core synthesis) | ATP + heptosyl-heptosyl-kdo2-lipidA => ADP + proton + phospho-heptosyl-heptosyl-kdo2-lipidA | cytosol | 2.7.1.166 | ECDEC8B_RS04580 | -
heptosyltransferase III (LPS core synthesis) | ADP-L-glycero-D-manno-heptose + phospho-heptosyl-heptosyl-kdo2-lipidA => ADP + proton + heptosyl-phospho-heptosyl-heptosyl-kdo2-lipidA | cytosol | 2.4.1.- | ECDEC8B_RS04570 | -
LPS heptose kinase II (LPS core synthesis) | ATP + heptosyl-phospho-heptosyl-heptosyl-kdo2-lipidA => ADP + proton + phospho-heptosyl-phospho-heptosyl-heptosyl-kdo2-lipidA | cytosol | 2.7.1.167 | - | -
3-deoxy-D-manno-octulosonic acid transferase III (LPS core biosynthesis) | CMP-3-deoxy-D-manno-octulosonate + phospho-heptosyl-phospho-heptosyl-heptosyl-kdo2-lipidA => CMP + proton + kdo-phospho-heptosyl-phospho-heptosyl-heptosyl-kdo2-lipidA | cytosol | 2.4.99.12 | - | -
rhamnosyltransferase I (LPS core biosynthesis) | dTDP-L-rhamnose + kdo-phospho-heptosyl-phospho-heptosyl-heptosyl-kdo2-lipidA => dTDP + proton + inner core oligosaccharide lipid A (E coli) | cytosol | 2.4.1.- | - | -
glucosyltransferase I (LPS core synthesis) | inner core oligosaccharide lipid A (E coli) + UDPglucose => glucosyl-inner core oligosaccharide lipid A + proton + UDP | cytosol | 2.4.1.- | ECDEC8B_RS04575 | -
galactosyltransferase I (LPS core synthesis) | glucosyl-inner core oligosaccharide lipid A + UDPglucose => galactosyl-glucosyl-inner core oligosaccharide lipid A + proton + UDP | cytosol | 2.4.1.- | - | -
glucosyltransferase II (LPS core synthesis) | galactosyl-glucosyl-inner core oligosaccharide lipid A + UDPglucose => glucosyl-galactosyl-glucosyl-inner core oligosaccharide lipid A + proton + UDP | cytosol | 2.4.1.- | ECDEC8B_RS04585 | -
glucosyltransferase III (LPS core synthesis) | glucosyl-galactosyl-glucosyl-inner core oligosaccharide lipid A + UDPglucose => glucosyl-glucosyl-galactosyl-glucosyl-inner core oligosaccharide lipid A + proton + UDP | cytosol | 2.4.1.- | - | -
heptosyltransferase IV (LPS core synthesis) | ADP-L-glycero-D-manno-heptose + glucosyl-glucosyl-galactosyl-glucosyl-inner core oligosaccharide lipid A => ADP + core oligosaccharide lipid A + proton | cytosol | 2.4.1.56 | ECDEC8B_RS04600 | -
3-deoxy-D-manno-octulosonic acid transferase | CMP-3-deoxy-D-manno-octulosonate + 2,3,23-Tetrakis(beta-hydroxymyristoyl)-D-glucosaminyl-1,6-beta-D-glucosamine 1,4-bisphosphate => CMP + proton + KDO-lipid IV(A) | cytosol | 2.4.99.12 | - | -
sedoheptulose 7-phosphate isomerase (reversible) | Sedoheptulose 7-phosphate <=> D-Glycero-D-manno-heptose 7-phosphate | cytosol | 5.3.1.- | - | -
D-glycero-D-manno-heptose 7-phosphate kinase | ATP + D-Glycero-D-manno-heptose 7-phosphate => ADP + D-Glycero-D-manno-heptose 1,7-bisphosphate + proton | cytosol | 2.7.1.167, 2.7.7.70 | - | -
D-glycero-D-manno-heptose 1,7-bisphosphate phosphatase | D-Glycero-D-manno-heptose 1,7-bisphosphate + Water => D-Glycero-D-manno-heptose 1-phosphate + hydrogenphosphate | cytosol | 3.1.3.82, 3.1.3.83 | ECDEC8B_RS23775 or WP_001344715.1 | -
D-glycero-D-manno-hepose 1-phosphate adenyltransferase | ATP + D-Glycero-D-manno-heptose 1-phosphate + proton => ADP-D-glycero-D-manno-heptose + Diphosphate | cytosol | 2.7.1.167, 2.7.7.70 | - | -
ADP-D-glycero-D-manno-heptose epimerase | ADP-D-glycero-D-manno-heptose => ADP-L-glycero-D-manno-heptose | cytosol | 5.1.3.20 | ECDEC8B_RS04620 or WP_001044128.1 | -
dTDP-4-dehydrorhamnose reductase, reversible | dTDP-4-dehydro-6-deoxy-L-mannose(2-) + proton + Nicotinamide adenine dinucleotide phosphate - reduced <=> dTDP-L-rhamnose + Nicotinamide adenine dinucleotide phosphate | cytosol | 1.1.1.133 | - | -
UDP-3-O-acetylglucosamine deacetylase | Water + UDP-3-O-(3-hydroxytetradecanoyl)-N-acetylglucosamine => Acetate + UDP-3-O-(3-hydroxytetradecanoyl)-D-glucosamine | cytosol | 3.5.1.108 | WP_000595482.1 or ECDEC8B_RS0124660 | -
UDP-3-O-(3-hydroxymyristoyl)glucosamine acyltransferase | (R)-3-Hydroxytetradecanoyl-[acyl-carrier protein] + UDP-3-O-(3-hydroxytetradecanoyl)-D-glucosamine => acyl carrier protein + proton + UDP-2,3-bis(3-hydroxytetradecanoyl)glucosamine | cytosol | 2.3.1.191 | ECDEC8B_RS13710 or ECDEC8B_RS23885 | -
Lipid A disaccaride synthase | 2,3-Bis(3-hydroxytetradecanoyl)-beta-D-glucosaminyl 1-phosphate + UDP-2,3-bis(3-hydroxytetradecanoyl)glucosamine => proton + Lipid A Disaccharide + UDP | cytosol | 2.4.1.182 | ECDEC8B_RS23870 or WP_000139660.1 | -
Tetraacyldisaccharide 4kinase | ATP + Lipid A Disaccharide => ADP + proton + 2,3,23-Tetrakis(beta-hydroxymyristoyl)-D-glucosaminyl-1,6-beta-D-glucosamine 1,4-bisphosphate | cytosol | 2.7.1.130 | ECDEC8B_RS20210 or WP_000570540.1 | -
UDP-sugar hydrolase | Water + UDP-2,3-bis(3-hydroxytetradecanoyl)glucosamine => 2 proton + 2,3-Bis(3-hydroxytetradecanoyl)-beta-D-glucosaminyl 1-phosphate + UMP | cytosol | 3.6.1.45 | ECDEC8B_RS22280 | -

Genes: ECDEC8B_RS04620, WP_001044128.1, ECDEC8B_RS10390, ECDEC8B_RS19030, ECDEC8B_RS13680, ECDEC8B_RS19275, WP_001295501.1, ECDEC8B_RS04575, ECDEC8B_RS04585, ECDEC8B_RS23775, WP_001344715.1, ECDEC8B_RS04580, ECDEC8B_RS04610, ECDEC8B_RS04615, ECDEC8B_RS04570, ECDEC8B_RS04600, ECDEC8B_RS20195, WP_000011601.1, WP_000922446.1, ECDEC8B_RS17185, ECDEC8B_RS23905, ECDEC8B_RS14160, ECDEC8B_RS18075, ECDEC8B_RS23870, WP_000139660.1, ECDEC8B_RS20210, WP_000570540.1, ECDEC8B_RS13710, ECDEC8B_RS23885, WP_000595482.1, ECDEC8B_RS0124660, ECDEC8B_RS22280